Pyrimidine synthesis in Shigella flexneri CDC 796 83
Subsystem of AGORA2 Shigella flexneri CDC 796 83, a genome-scale metabolic model of Shigella flexneri CDC 796 83, version 2.01. It holds 23 reactions and 16 genes.

reaction | equation | compartment | EC | gene rule | PMID
Carbamoyl-Phosphate Synthase (Glutamine-Hydrolysing) | 2 ATP + L-glutamine + H2O + Bicarbonate => 2 ADP + Carbamoyl phosphate + L-glutamate + 2 H+ + phosphate | cytosol | 6.3.5.5 | 945360.3.1676_4.peg or 945360.3.1677_1.peg | -
aspartate carbamoyltransferase | L-aspartate + Carbamoyl phosphate => N-Carbamoyl-L-aspartate + H+ + phosphate | cytosol | 2.1.3.2 | 945360.3.2485_5.peg | -
Dihydroorotase | (S)-dihydroorotate + H2O <=> N-Carbamoyl-L-aspartate + H+ | cytosol | 3.5.2.3 | 945360.3.841_6.peg | -
CTP Synthase (Glutamine) | ATP + L-glutamine + H2O + UTP => ADP + CTP + L-glutamate + 2 H+ + phosphate | cytosol | 6.3.4.2 | 945360.3.4267_19.peg | -
dihydoorotic acid dehydrogenase (quinone8) | (S)-dihydroorotate + Ubiquinone-8 => Orotate + Ubiquinol-8 | cytosol | 1.3.5.2 | 945360.3.589_12.peg | -
Orotidine-5-phosphate pyrophosphate phosphoribosyltransferase | Orotate + 5-Phospho-alpha-D-ribose 1-diphosphate => Orotidine 5-phosphate + Diphosphate | cytosol | 2.4.2.10 | 945360.3.953_13.peg | -
Orotidine-5-Phosphate Decarboxylase | H+ + Orotidine 5-phosphate => CO2 + UMP | cytosol | 4.1.1.23 | 945360.3.3968_14.peg | -
dihydroorotic acid (menaquinone-8) | (S)-dihydroorotate + Menaquinone 8 => Menaquinol 8 + Orotate | cytosol | 1.3.5.2 | 945360.3.589_12.peg | -
Uridine Kinase (ATP:Uridine) | ATP + Uridine => ADP + H+ + UMP | cytosol | 2.7.1.213, 2.7.1.48 | SGF_RS03880 | -
cytidine kinase (dCTP:Cytidine) | Cytidine + dCTP => CMP + dCDP + H+ | cytosol | 2.7.1.48 | SGF_RS03880 | -
cytidine kinase (dUTP:Cytidine) | Cytidine + dUTP => CMP + dUDP + H+ | cytosol | 2.7.1.48 | SGF_RS03880 | -
cytidine kinase (dATP:Cytidine) | Cytidine + dATP => CMP + dADP + H+ | cytosol | 2.7.1.48 | SGF_RS03880 | -
cytidine kinase (dGTP:Cytidine) | Cytidine + dGTP => CMP + dGDP + H+ | cytosol | 2.7.1.48 | SGF_RS03880 | -
cytidine kinase (dTTP:Cytidine) | Cytidine + dTTP => CMP + dTDP + H+ | cytosol | 2.7.1.48 | SGF_RS03880 | -
uridine kinase (GTP:Uridine) | GTP + Uridine => GDP + H+ + UMP | cytosol | 2.7.1.48 | SGF_RS03880 | -
uridine kinase (ITP:Uridine) | ITP(3-) + Uridine => H+ + IDP(3-) + UMP | cytosol | 2.7.1.48 | SGF_RS03880 | -
uridine kinase (UTP:Uridine) | Uridine + UTP => H+ + UDP + UMP | cytosol | 2.7.1.48 | SGF_RS03880 | -
uridine kinase (dCTP:Uridine) | dCTP + Uridine => dCDP + H+ + UMP | cytosol | 2.7.1.48 | SGF_RS03880 | -
uridine kinase (dUTP:Uridine) | dUTP + Uridine => dUDP + H+ + UMP | cytosol | 2.7.1.48 | SGF_RS03880 | -
uridine kinase (dATP:Uridine) | dATP + Uridine => dADP + H+ + UMP | cytosol | 2.7.1.48 | SGF_RS03880 | -
uridine kinase (dGTP:Uridine) | dGTP + Uridine => dGDP + H+ + UMP | cytosol | 2.7.1.48 | SGF_RS03880 | -
uridine kinase (dTTP:Uridine) | dTTP + Uridine => dTDP + H+ + UMP | cytosol | 2.7.1.48 | SGF_RS03880 | -
yUMP synthetase | alpha-D-Ribose 5-phosphate + uracil <=> H2O + Pseudouridine 5-phosphate | cytosol | 4.2.1.70 | (SGF_RS16250 and SGF_RS04185) or (SGF_RS17460 and SGF_RS09020 and SGF_RS06630 and SGF_RS19725 and SGF_RS07850 and unknown gene) | -